Pathway: Pyrimidine metabolism - Klebsiella michiganensis KCTC 1686
KEGG pathway kox00240
Organism: Klebsiella michiganensis KCTC 1686 (Prokaryotes > Bacteria > Enterobacteria > Klebsiella)
Genes are placed on KEGG's reference pathway by orthology. The organism may not use every step.
Class: Metabolism > Nucleotide metabolism

De novo pyrimidine biosynthesis, glutamine (+ PRPP) => UMP (module M00051, complete in this genome)
Step 1: L-Glutamine => Carbamoyl phosphate. 2 ATP + L-Glutamine + HCO3- + H2O <=> 2 ADP + Orthophosphate + L-Glutamate + Carbamoyl phosphate (R00575, EC 6.3.5.5). Catalysed by carbamoyl-phosphate synthase large subunit: carB (KOX_10660); carbamoyl-phosphate synthase small subunit: KOX_10655.
Step 2: Carbamoyl phosphate => N-Carbamoyl-L-aspartate. Carbamoyl phosphate + L-Aspartate <=> Orthophosphate + N-Carbamoyl-L-aspartate (R01397, EC 2.1.3.2). Catalysed by aspartate carbamoyltransferase catalytic subunit: pyrB (KOX_09290); aspartate carbamoyltransferase regulatory subunit: KOX_09285.
Step 3: N-Carbamoyl-L-aspartate <=> (S)-Dihydroorotate. (S)-Dihydroorotate + H2O <=> N-Carbamoyl-L-aspartate (R01993, EC 3.5.2.3). Catalysed by dihydroorotase: KOX_17195, KOX_09185, KOX_05160.
Step 4: (S)-Dihydroorotate <=> Orotate. (S)-Dihydroorotate + Quinone <=> Orotate + Hydroquinone (R01868, EC 1.3.5.2). Catalysed by dihydroorotate dehydrogenase: KOX_16135.
Step 5: Orotate + 5-Phospho-alpha-D-ribose 1-diphosphate <=> Orotidine 5'-phosphate. Orotidine 5'-phosphate + Diphosphate <=> Orotate + 5-Phospho-alpha-D-ribose 1-diphosphate (R01870, EC 2.4.2.10). Catalysed by orotate phosphoribosyltransferase: KOX_05965.
Step 6: Orotidine 5'-phosphate => UMP. Orotidine 5'-phosphate <=> UMP + CO2 (R00965, EC 4.1.1.23). Catalysed by orotidine-5'-phosphate decarboxylase: KOX_18440.

Pyrimidine deoxyribonucleotide biosynthesis, UDP => dTTP (module M00938, complete in this genome)
Step 1: UDP => dUDP. dUDP + Thioredoxin disulfide + H2O <=> Thioredoxin + UDP (R02018, EC 1.17.4.1). Catalysed by ribonucleoside-diphosphate reductase alpha chain: KOX_00440, KOX_26135; ribonucleoside-diphosphate reductase beta chain: nrdB (KOX_26140), nrdF (KOX_00445).
Step 2: dUDP <=> dUTP. ATP + dUDP <=> ADP + dUTP (R02331, EC 2.7.4.6). Catalysed by nucleoside-diphosphate kinase: ndk (KOX_27290).
Step 3: dUTP => dUMP. dUTP + H2O <=> dUMP + Diphosphate (R02100, EC 3.6.1.23). Catalysed by dUTP diphosphatase: dut (KOX_05955).
Step 4: dUMP => dTMP. dUMP + 5,10-Methylenetetrahydrofolate <=> Dihydrofolate + dTMP (R02101, EC 2.1.1.45). Catalysed by thymidylate synthase: thyA (KOX_01605).
Step 5: dTMP => dTDP. ATP + dTMP <=> ADP + dTDP (R02094, EC 2.7.4.9). Catalysed by dTMP kinase: tmk (KOX_17315).
Step 6: dTDP <=> dTTP. ATP + dTDP <=> ADP + dTTP (R02093, EC 2.7.4.6). Catalysed by nucleoside-diphosphate kinase: ndk.

Pyrimidine ribonucleotide biosynthesis, UMP => UDP/UTP,CDP/CTP (module M00052, complete in this genome)
Step 1: UMP <=> UDP. ATP + UMP <=> ADP + UDP (R00158, EC 2.7.4.22). Catalysed by uridylate kinase: pyrH (KOX_11455).
Step 2: UDP <=> UTP. ATP + UDP <=> ADP + UTP (R00156, EC 2.7.4.6). Catalysed by nucleoside-diphosphate kinase: ndk.
Step 3: UTP => CTP. ATP + UTP + Ammonia <=> ADP + Orthophosphate + CTP (R00571, EC 6.3.4.2). Catalysed by CTP synthase: pyrG (KOX_01145), KOX_16375. Alternatively: ATP + UTP + L-Glutamine + H2O <=> ADP + Orthophosphate + CTP + L-Glutamate (R00573, EC 6.3.4.2). Catalysed by CTP synthase: pyrG, KOX_16375.
Step 4: CTP <=> CDP. ATP + CDP <=> ADP + CTP (R00570, EC 2.7.4.6). Catalysed by nucleoside-diphosphate kinase: ndk.

Pyrimidine degradation, uracil => 3-hydroxypropanoate (module M00939, complete in this genome)
Step 1: Uracil => (Z)-3-Ureidoacrylate peracid. Uracil + Reduced FMN + Oxygen <=> (Z)-3-Ureidoacrylate peracid + FMN (R09936, EC 1.14.99.46). Catalysed by pyrimidine oxygenase: KOX_17000; flavin reductase: KOX_16975.
Step 2: (Z)-3-Ureidoacrylate peracid => (Z)-3-Peroxyaminoacrylate. (Z)-3-Ureidoacrylate peracid + H2O <=> (Z)-3-Peroxyaminoacrylate + Carbamate (R09947, EC 3.5.1.110). Catalysed by ureidoacrylate peracid hydrolase: KOX_16995.
Step 3: (Z)-3-Peroxyaminoacrylate <=> Aminoacrylate (R09982). Catalysed by aminoacrylate peracid reductase: KOX_16990.
Step 4: Aminoacrylate => 3-Oxopropanoate. Aminoacrylate + H2O <=> 3-Oxopropanoate + Ammonia (R09983, EC 3.5.1.-). Catalysed by aminoacrylate hydrolase: KOX_16985.
Step 5: 3-Oxopropanoate => 3-Hydroxypropanoate. 3-Hydroxypropanoate + NADP+ <=> 3-Oxopropanoate + NADPH + H+ (R09289, EC 1.1.1.-). Catalysed by 3-hydroxypropanoate dehydrogenase: KOX_16980; 3-hydroxy acid dehydrogenase / malonic semialdehyde reductase: KOX_21490.

Deoxyribonucleotide biosynthesis, ADP/GDP/CDP/UDP => dATP/dGTP/dCTP/dUTP (module M00053, complete in this genome)
Step 1: ADP => dADP. dADP + Thioredoxin disulfide + H2O <=> Thioredoxin + ADP (R02017, EC 1.17.4.1). Catalysed by ribonucleoside-diphosphate reductase alpha chain: KOX_00440, KOX_26135; ribonucleoside-diphosphate reductase beta chain: nrdB, nrdF.
Step 2: dADP => dATP. ATP + dADP <=> ADP + dATP (R01137, EC 2.7.4.6). Catalysed by nucleoside-diphosphate kinase: ndk.
Step 3: New starting compound: GDP => dGDP. dGDP + Thioredoxin disulfide + H2O <=> GDP + Thioredoxin (R02019, EC 1.17.4.1). Catalysed by ribonucleoside-diphosphate reductase alpha chain: KOX_00440, KOX_26135; ribonucleoside-diphosphate reductase beta chain: nrdB, nrdF.
Step 4: dGDP => dGTP. ATP + dGDP <=> ADP + dGTP (R01857, EC 2.7.4.6). Catalysed by nucleoside-diphosphate kinase: ndk.
Step 5: New starting compound: CDP => dCDP. dCDP + Thioredoxin disulfide + H2O <=> Thioredoxin + CDP (R02024, EC 1.17.4.1). Catalysed by ribonucleoside-diphosphate reductase alpha chain: KOX_00440, KOX_26135; ribonucleoside-diphosphate reductase beta chain: nrdB, nrdF.
Step 6: dCDP <=> dCTP. ATP + dCDP <=> ADP + dCTP (R02326, EC 2.7.4.6). Catalysed by nucleoside-diphosphate kinase: ndk.
Step 7: New starting compound: UDP => dUDP. Reaction R02018 (KOX_00440, KOX_26135, nrdB, nrdF), as in step 1 of module M00938.
Step 8: dUDP <=> dUTP. Reaction R02331 (ndk), as in step 2 of module M00938.

Pyrimidine degradation, uracil => beta-alanine, thymine => 3-aminoisobutanoate (module M00046, partly present)
Step 1: Uracil <=> 5,6-Dihydrouracil. Reaction R00978 or R00977. No gene is listed for this step.
Step 2: 5,6-Dihydrouracil <=> 3-Ureidopropionate. 5,6-Dihydrouracil + H2O <=> 3-Ureidopropionate (R02269, EC 3.5.2.2). Catalysed by dihydropyrimidinase: KOX_23270.
Step 3: 3-Ureidopropionate => beta-Alanine. 3-Ureidopropionate + H2O <=> beta-Alanine + CO2 + Ammonia (R00905, EC 3.5.1.6). Catalysed by beta-ureidopropionase / N-carbamoyl-L-amino-acid hydrolase: KOX_13725.
Step 4: New starting compound: Thymine <=> (R)-5,6-Dihydrothymine. Reaction R01415 or R11026. No gene is listed for this step.
Step 5: (R)-5,6-Dihydrothymine <=> (R)-3-Ureidoisobutyrate. (R)-5,6-Dihydrothymine + H2O <=> (R)-3-Ureidoisobutyrate (R03055, EC 3.5.2.2). Catalysed by dihydropyrimidinase: KOX_23270.
Step 6: (R)-3-Ureidoisobutyrate => (R)-3-Amino-2-methylpropanoate. (R)-3-Ureidoisobutyrate + H2O <=> (R)-3-Amino-2-methylpropanoate + CO2 + Ammonia (R04666, EC 3.5.1.6). Catalysed by beta-ureidopropionase / N-carbamoyl-L-amino-acid hydrolase: KOX_13725.

Further reactions
  Uracil => UMP. UMP + Diphosphate <=> Uracil + 5-Phospho-alpha-D-ribose 1-diphosphate (R00966, EC 2.4.2.9). Catalysed by uracil phosphoribosyltransferase: KOX_27140.
  UMP => Uridine. UMP + H2O <=> Uridine + Orthophosphate (R00963, EC 3.1.3.5, 3.1.3.-). Catalysed by 5'-nucleotidase: KOX_09525; 5'-nucleotidase: KOX_14345; 5'/3'-nucleotidase: KOX_09680, surE (KOX_01045); pyrimidine 5'-nucleotidase: KOX_10270; 5'-nucleotidase / UDP-sugar diphosphatase: ushA (KOX_13075).
  Uridine => UMP. ATP + Uridine <=> ADP + UMP (R00964, EC 2.7.1.48). Catalysed by uridine kinase: KOX_25245.
  Uracil <=> Pseudouridine 5'-phosphate. Uracil + D-Ribose 5-phosphate <=> Pseudouridine 5'-phosphate + H2O (R01055, EC 4.2.1.70). Catalysed by pseudouridylate synthase: KOX_25800.
  UMP => Uracil. UMP + H2O <=> Uracil + D-Ribose 5-phosphate (R12955, EC 3.2.2.10). Catalysed by pyrimidine/purine-5'-nucleotide nucleosidase: KOX_01220.
  Uridine => UMP. UTP + Uridine <=> UDP + UMP (R00967). Catalysed by uridine kinase: KOX_25245.
  Uridine => UMP. GTP + Uridine <=> GDP + UMP (R00968, EC 2.7.1.48). Catalysed by uridine kinase: KOX_25245.
  Uridine => UMP. ITP + Uridine <=> IDP + UMP (R00970). Catalysed by uridine kinase: KOX_25245.
  Uridine => Uracil. Uridine + H2O <=> Uracil + D-Ribose (R01080, EC 3.2.2.3, 3.2.2.8). Catalysed by pyrimidine-specific ribonucleoside hydrolase: rihA (KOX_19825); non-specific riboncleoside hydrolase: KOX_10550.
  Uridine <=> Uracil. Uridine + Orthophosphate <=> Uracil + alpha-D-Ribose 1-phosphate (R01876, EC 2.4.2.2, 2.4.2.3). Catalysed by uridine phosphorylase: KOX_07495, KOX_07765; purine/pyrimidine-nucleoside phosphorylase: KOX_12425.
  Uridine => UMP. dGTP + Uridine <=> dGDP + UMP (R01880). Catalysed by uridine kinase: KOX_25245.
  Uridine => UMP. dTTP + Uridine <=> dTDP + UMP (R02097). Catalysed by uridine kinase: KOX_25245.
  Uridine => UMP. dCTP + Uridine <=> dCDP + UMP (R02327). Catalysed by uridine kinase: KOX_25245.
  Uridine => UMP. dUTP + Uridine <=> dUDP + UMP (R02332). Catalysed by uridine kinase: KOX_25245.
  dUMP => dUDP. ATP + dUMP <=> ADP + dUDP (R02098, EC 2.7.4.9). Catalysed by dTMP kinase: tmk.
  dUMP => Deoxyuridine. dUMP + H2O <=> Deoxyuridine + Orthophosphate (R02102, EC 3.1.3.5, 3.1.3.89, 3.1.3.-). Catalysed by 5'-nucleotidase: KOX_09525; 5'-nucleotidase: KOX_14345; 5'/3'-nucleotidase: KOX_09680, surE; 5'-deoxynucleotidase: KOX_26410; pyrimidine 5'-nucleotidase: KOX_10270; 5'-nucleotidase / UDP-sugar diphosphatase: ushA.
  Deoxyuridine => dUMP. ATP + Deoxyuridine <=> ADP + dUMP (R02099, EC 2.7.1.21). Catalysed by thymidine kinase: KOX_23030.
  Deoxyuridine <=> Uracil. Deoxyuridine + Orthophosphate <=> Uracil + 2-Deoxy-D-ribose 1-phosphate (R02484, EC 2.4.2.3, 2.4.2.4). Catalysed by uridine phosphorylase: KOX_07495, KOX_07765; thymidine phosphorylase: deoA (KOX_10310).
  dTMP => Thymidine. dTMP + H2O <=> Thymidine + Orthophosphate (R01569, EC 3.1.3.5, 3.1.3.89, 3.1.3.-). Catalysed by 5'-nucleotidase: KOX_09525; 5'-nucleotidase: KOX_14345; 5'/3'-nucleotidase: KOX_09680, surE; 5'-deoxynucleotidase: KOX_26410; pyrimidine 5'-nucleotidase: KOX_10270; 5'-nucleotidase / UDP-sugar diphosphatase: ushA.
  Thymidine => dTMP. ATP + Thymidine <=> ADP + dTMP (R01567, EC 2.7.1.21). Catalysed by thymidine kinase: KOX_23030.
  dTMP => Thymine. dTMP + H2O <=> Thymine + 2-Deoxy-D-ribose 1-phosphate (R12956, EC 3.2.2.10). Catalysed by pyrimidine/purine-5'-nucleotide nucleosidase: KOX_01220.
  Thymidine <=> Thymine + 2-Deoxy-D-ribose 1-phosphate. Thymidine + Orthophosphate <=> Thymine + 2-Deoxy-D-ribose 1-phosphate (R01570, EC 2.4.2.2, 2.4.2.4). Catalysed by thymidine phosphorylase: deoA; purine/pyrimidine-nucleoside phosphorylase: KOX_12425.
  dTTP => dTMP. dTTP + H2O <=> dTMP + Diphosphate (R11323, EC 3.6.1.9, 3.6.1.-). Catalysed by nucleoside triphosphate diphosphatase: mazG (KOX_01150); nucleoside triphosphate pyrophosphatase: KOX_04065.
  Ureidoacrylate => Aminoacrylate + Carbamate. Ureidoacrylate + H2O <=> Aminoacrylate + Carbamate (R09980, EC 3.5.1.110). Catalysed by ureidoacrylate peracid hydrolase: KOX_16995.
  UTP => UMP. UTP + H2O <=> UMP + Diphosphate (R00662, EC 3.6.1.9, 3.6.1.-). Catalysed by nucleoside triphosphate diphosphatase: mazG; nucleoside triphosphate pyrophosphatase: KOX_04065; UTP pyrophosphatase: KOX_03350.
  UTP => dUTP. UTP + Formate <=> dUTP + CO2 + H2O (R11635, EC 1.1.98.6). Catalysed by ribonucleoside-triphosphate reductase (formate): KOX_09230.
  CTP => CMP. CTP + H2O <=> CMP + Diphosphate (R00515, EC 3.6.1.65, 3.6.1.9, 3.6.1.-). Catalysed by nucleoside triphosphate diphosphatase: mazG; nucleoside triphosphate pyrophosphatase: KOX_04065; (d)CTP diphosphatase: KOX_18090.
  CMP => Cytosine. CMP + H2O <=> Cytosine + D-Ribose 5-phosphate (R00510, EC 3.2.2.10). Catalysed by pyrimidine/purine-5'-nucleotide nucleosidase: KOX_01220.
  Cytosine => Uracil. Cytosine + H2O <=> Uracil + Ammonia (R00974, EC 3.5.4.1). Catalysed by cytosine/creatinine deaminase: KOX_04555, KOX_14050.
  Cytosine <=> Cytidine. Cytidine + Orthophosphate <=> Cytosine + alpha-D-Ribose 1-phosphate (R02296, EC 2.4.2.2). Catalysed by purine/pyrimidine-nucleoside phosphorylase: KOX_12425.
  Cytidine => CMP. ATP + Cytidine <=> ADP + CMP (R00513, EC 2.7.1.48). Catalysed by uridine kinase: KOX_25245.
  CMP => Cytidine. CMP + H2O <=> Cytidine + Orthophosphate (R00511, EC 3.1.3.5, 3.1.3.-). Catalysed by 5'-nucleotidase: KOX_09525; 5'-nucleotidase: KOX_14345; 5'/3'-nucleotidase: KOX_09680, surE; pyrimidine 5'-nucleotidase: KOX_10270; 5'-nucleotidase / UDP-sugar diphosphatase: ushA.
  Cytidine => CMP. UTP + Cytidine <=> UDP + CMP (R00516). Catalysed by uridine kinase: KOX_25245.
  CMP <=> CDP. ATP + CMP <=> ADP + CDP (R00512, EC 2.7.4.25). Catalysed by CMP/dCMP kinase: cmk (KOX_16005).
  dCTP => dCMP. dCTP + H2O <=> dCMP + Diphosphate (R01668, EC 3.6.1.65). Catalysed by (d)CTP diphosphatase: KOX_18090.
  dCMP => Deoxycytidine. dCMP + H2O <=> Deoxycytidine + Orthophosphate (R01664, EC 3.1.3.5, 3.1.3.89, 3.1.3.-). Catalysed by 5'-nucleotidase: KOX_09525; 5'-nucleotidase: KOX_14345; 5'/3'-nucleotidase: KOX_09680, surE; 5'-deoxynucleotidase: KOX_26410; pyrimidine 5'-nucleotidase: KOX_10270; 5'-nucleotidase / UDP-sugar diphosphatase: ushA.
  dCMP <=> dCDP. ATP + dCMP <=> ADP + dCDP (R01665, EC 2.7.4.25). Catalysed by CMP/dCMP kinase: cmk.
  2'-Deoxy-5-hydroxymethylcytidine-5'-diphosphate => 2'-Deoxy-5-hydroxymethylcytidine-5'-triphosphate. 2'-Deoxy-5-hydroxymethylcytidine-5'-diphosphate + ATP <=> 2'-Deoxy-5-hydroxymethylcytidine-5'-triphosphate + ADP (R00139, EC 2.7.4.6). Catalysed by nucleoside-diphosphate kinase: ndk.
  Deoxycytidine => Deoxyuridine. Deoxycytidine + H2O <=> Deoxyuridine + Ammonia (R02485, EC 3.5.4.5). Catalysed by cytidine deaminase: KOX_25715.
  dCTP => dUTP. dCTP + H2O <=> dUTP + Ammonia (R02325, EC 3.5.4.13). Catalysed by dCTP deaminase: dcd (KOX_25240).
  Cytidine => CMP. GTP + Cytidine <=> GDP + CMP (R00517, EC 2.7.1.48). Catalysed by uridine kinase: KOX_25245.
  Cytidine => CMP. dATP + Cytidine <=> dADP + CMP (R01548). Catalysed by uridine kinase: KOX_25245.
  Cytidine => Uridine. Cytidine + H2O <=> Uridine + Ammonia (R01878, EC 3.5.4.5). Catalysed by cytidine deaminase: KOX_25715.
  Cytidine => CMP. dGTP + Cytidine <=> dGDP + CMP (R02091). Catalysed by uridine kinase: KOX_25245.
  Cytidine => Cytosine. Cytidine + H2O <=> Cytosine + D-Ribose (R02137, EC 3.2.2.8). Catalysed by pyrimidine-specific ribonucleoside hydrolase: rihA; non-specific riboncleoside hydrolase: KOX_10550.
  Cytidine => CMP. dCTP + Cytidine <=> dCDP + CMP (R02371). Catalysed by uridine kinase: KOX_25245.
  Cytidine => CMP. dUTP + Cytidine <=> dUDP + CMP (R02372). Catalysed by uridine kinase: KOX_25245.
  CTP => dCTP. CTP + Formate <=> dCTP + CO2 + H2O (R11636, EC 1.1.98.6). Catalysed by ribonucleoside-triphosphate reductase (formate): KOX_09230.
  5-Methylcytosine => Thymine. 5-Methylcytosine + H2O <=> Thymine + Ammonia (R01411, EC 3.5.4.1). Catalysed by cytosine/creatinine deaminase: KOX_04555, KOX_14050.
  Pseudouridine => Pseudouridine 5'-phosphate. ATP + Pseudouridine <=> ADP + Pseudouridine 5'-phosphate (R03315, EC 2.7.1.83). Catalysed by pseudouridine kinase: KOX_25805.
  2',3'-Cyclic UMP => 3'-UMP. 2',3'-Cyclic UMP + H2O <=> 3'-UMP (R03538, EC 3.1.4.16). Catalysed by 2',3'-cyclic-nucleotide 2'-phosphodiesterase / 3'-nucleotidase: cpdB (KOX_09030).
  3'-UMP => Uridine. 3'-UMP + H2O <=> Uridine + Orthophosphate (R01877, EC 3.1.3.6). Catalysed by 2',3'-cyclic-nucleotide 2'-phosphodiesterase / 3'-nucleotidase: cpdB; 5'/3'-nucleotidase: KOX_09680, surE.
  2',3'-Cyclic CMP => 3'-CMP. 2',3'-Cyclic CMP + H2O <=> 3'-CMP (R03929, EC 3.1.4.16). Catalysed by 2',3'-cyclic-nucleotide 2'-phosphodiesterase / 3'-nucleotidase: cpdB.
  3'-CMP => Cytidine. 3'-CMP + H2O <=> Cytidine + Orthophosphate (R02370, EC 3.1.3.6). Catalysed by 2',3'-cyclic-nucleotide 2'-phosphodiesterase / 3'-nucleotidase: cpdB; 5'/3'-nucleotidase: KOX_09680, surE.

Compounds on the reference map, across all species
UDP; DNA; RNA; CMP; CTP; L-Glutamine; UTP; Urea; beta-Alanine; UMP; Uracil; CDP; 5-Phospho-alpha-D-ribose 1-diphosphate; Carbamoyl phosphate; Thymine; Thymidine; 3-Oxopropanoate; dCMP; Orotate; Uridine; (S)-Dihydroorotate; dTDP; dTMP; dUMP; Cytosine; Malonate; 5,6-Dihydrouracil; N-Carbamoyl-L-aspartate; dCTP; dTTP; dUTP; Cytidine; Deoxyuridine; 2-Deoxy-D-ribose 1-phosphate; dCDP; Barbiturate; Deoxycytidine; 3',5'-Cyclic CMP; 3-Hydroxypropanoate; Orotidine 5'-phosphate; Pseudouridine 5'-phosphate; (R)-3-Amino-2-methylpropanoate; dUDP; 3'-UMP; Carbamate; Pseudouridine; Methylmalonate; 2',3'-Cyclic CMP; 2',3'-Cyclic UMP; 5-Methylcytosine; 3-Ureidopropionate; 5-Hydroxymethyldeoxycytidylate; 5-Methylbarbiturate; 3'-CMP; P1,P4-Bis(5'-uridyl) tetraphosphate; 2'-Deoxy-5-hydroxymethylcytidine-5'-diphosphate; 2'-Deoxy-5-hydroxymethylcytidine-5'-triphosphate; 3-Oxo-3-ureidopropanoate; (Z)-3-Ureidoacrylate peracid; (Z)-3-Peroxyaminoacrylate; Aminoacrylate; Ureidoacrylate; 3-Oxo-3-ureidoisobutyrate; (R)-5,6-Dihydrothymine; (R)-3-Ureidoisobutyrate; 3',5'-Cyclic UMP

Modules complete in this genome
  De novo pyrimidine biosynthesis, glutamine (+ PRPP) => UMP (M00051)
  Pyrimidine ribonucleotide biosynthesis, UMP => UDP/UTP,CDP/CTP (M00052)
  Deoxyribonucleotide biosynthesis, ADP/GDP/CDP/UDP => dATP/dGTP/dCTP/dUTP (M00053)
  Pyrimidine deoxyribonucleotide biosynthesis, UDP => dTTP (M00938)
  Pyrimidine degradation, uracil => 3-hydroxypropanoate (M00939)

Related pathways
  Pentose phosphate pathway; Arginine biosynthesis; Alanine, aspartate and glutamate metabolism; Valine, leucine and isoleucine degradation; beta-Alanine metabolism
